AGORA2 Cutibacterium acnes J165: Glycerophospholipid metabolism (part 2 of 2)
Organism: Cutibacterium acnes J165
159 reactions and 64 genes.

87. 1-tetradecanoyl-sn-glycerol 3-phosphate O-acyltransferase (n-C14:0) (AGPAT140), EC 2.3.1.51
   1-tetradecanoyl-sn-glycerol 3-phosphate + Myristoyl-ACP (n-C14:0ACP) → acyl carrier protein + 1,2-ditetradecanoyl-sn-glycerol 3-phosphate  (cytosol)
   Genes: WP_002515343.1 or HMPREF9207_RS09150 or HMPREF9207_RS09455 or WP_002516470.1 or WP_002515236.1 or WP_002516511.1 or HMPREF9207_RS03765
   MetaNetX MNXR81582

88. 1-tetradec-7-enoyl-sn-glycerol 3-phosphate O-acyltransferase (n-C14:1) (AGPAT141), EC 2.3.1.51
   1-tetradec-7-enoyl-sn-glycerol 3-phosphate + cis-tetradec-7-enoyl-[acyl-carrier protein] (n-C14:1) → acyl carrier protein + 1,2-ditetradec-7-enoyl-sn-glycerol 3-phosphate  (cytosol)
   Genes: WP_002515343.1 or HMPREF9207_RS09150 or HMPREF9207_RS09455 or WP_002516470.1 or WP_002515236.1 or WP_002516511.1 or HMPREF9207_RS03765
   MetaNetX MNXR68313

89. CDP-diacylglycerol synthetase (n-C14:1) (DASYN141), EC 2.7.7.41
   CTP + H+ + 1,2-ditetradec-7-enoyl-sn-glycerol 3-phosphate → CDP-1,2-ditetradec-7-enoylglycerol + Diphosphate  (cytosol)
   Genes: WP_002516978.1 or HMPREF9207_RS01415
   MetaNetX MNXR68649

90. 1-hexadecanoyl-sn-glycerol 3-phosphate O-acyltransferase (n-C16:0) (AGPAT160), EC 2.3.1.51
   1-hexadecanoyl-sn-glycerol 3-phosphate + Palmitoyl-ACP (n-C16:0ACP) → acyl carrier protein + 1,2-dihexadecanoyl-sn-glycerol 3-phosphate  (cytosol)
   Genes: WP_002515343.1 or HMPREF9207_RS09150 or HMPREF9207_RS09455 or WP_002516470.1 or WP_002515236.1 or WP_002516511.1 or HMPREF9207_RS03765
   MetaNetX MNXR81583

91. 1-hexadec-7-enoyl-sn-glycerol 3-phosphate O-acyltransferase (n-C16:1) (AGPAT161), EC 2.3.1.51
   1-hexadec-9-enoyl-sn-glycerol 3-phosphate + cis-hexadec-9-enoyl-[acyl-carrier protein] (n-C16:1) → acyl carrier protein + 1,2-dihexadec-9-enoyl-sn-glycerol 3-phosphate  (cytosol)
   Genes: HMPREF9207_RS09150 or WP_002515343.1 or HMPREF9207_RS09455 or WP_002515236.1 or WP_002516511.1 or HMPREF9207_RS03765 or WP_002516470.1
   MetaNetX MNXR81585

92. CDP-diacylglycerol synthetase (n-C16:1) (DASYN161), EC 2.7.7.41
   CTP + H+ + 1,2-dihexadec-9-enoyl-sn-glycerol 3-phosphate → CDP-1,2-dihexadec-9-enoylglycerol + Diphosphate  (cytosol)
   Genes: HMPREF9207_RS01415 or WP_002516978.1
   MetaNetX MNXR68652

93. 1-octadec-7-enoyl-sn-glycerol 3-phosphate O-acyltransferase (n-C18:1) (AGPAT181), EC 2.3.1.51
   1-octadec-11-enoyl-sn-glycerol 3-phosphate + cis-octadec-11-enoyl-[acyl-carrier protein] (n-C18:1) → acyl carrier protein + 1,2-dioctadec-11-enoyl-sn-glycerol 3-phosphate  (cytosol)
   Genes: WP_002516470.1 or WP_002515236.1 or HMPREF9207_RS03765 or WP_002516511.1 or HMPREF9207_RS09455 or WP_002515343.1 or HMPREF9207_RS09150
   MetaNetX MNXR81588

94. CDP-diacylglycerol synthetase (n-C18:1) (DASYN181), EC 2.7.7.41
   CTP + H+ + 1,2-dioctadec-11-enoyl-sn-glycerol 3-phosphate → CDP-1,2-dioctadec-11-enoylglycerol + Diphosphate  (cytosol)
   Genes: WP_002516978.1 or HMPREF9207_RS01415
   MetaNetX MNXR68654

95. N-Acyl-L-amino-acid amidohydrolase (ALAAH)
   N-Acyl-L-amino acid + H2O ⇌ R total + H+ + L-2-Amino acid  (cytosol)
   Genes: WP_002515125.1

96. 1,2-Diacyl-3-beta-D-galactosyl-sn-glycerol acylhydrolase (DABGGAH)
   D-Galactosyldiacylglycerol + 2 H2O ⇌ Galactosylglycerol + 2 R total + 2 H+  (cytosol)
   Genes: WP_002516090.1 or WP_002519630.1 or WP_002516320.1

97. 6-carboxyhexanoate-CoA ligase (CHCOAL), EC 6.2.1.14
   ATP + CoA + Pimelate → AMP + Pimeloyl-CoA + Diphosphate  (cytosol)
   MetaNetX MNXR1141

98. diacylglycerol kinase (n-C12:0) (DAGK120), EC 2.7.1.107
   1,2-Diacyl-sn-glycerol (didodecanoyl, n-C12:0) + ATP → ADP + H+ + 1,2-didodecanoyl-sn-glycerol 3-phosphate  (cytosol)
   Genes: WP_002515033.1 or WP_002516137.1
   MetaNetX MNXR94179

99. diacylglycerol kinase (n-C14:0) (DAGK140), EC 2.7.1.107
   1,2-Diacyl-sn-glycerol (ditetradecanoyl, n-C14:0) + ATP → ADP + H+ + 1,2-ditetradecanoyl-sn-glycerol 3-phosphate  (cytosol)
   Genes: WP_002516137.1 or WP_002515033.1
   MetaNetX MNXR94180

100. diacylglycerol kinase (n-C14:1) (DAGK141), EC 2.7.1.107
   1,2-Diacyl-sn-glycerol (ditetradec-7-enoyl, n-C14:1) + ATP → ADP + H+ + 1,2-ditetradec-7-enoyl-sn-glycerol 3-phosphate  (cytosol)
   Genes: WP_002516137.1 or WP_002515033.1
   MetaNetX MNXR94181

101. diacylglycerol kinase (n-C16:0) (DAGK160), EC 2.7.1.107
   1,2-Diacyl-sn-glycerol (dihexadecanoyl, n-C16:0) + ATP → ADP + H+ + 1,2-dihexadecanoyl-sn-glycerol 3-phosphate  (cytosol)
   Genes: WP_002516137.1 or WP_002515033.1
   MetaNetX MNXR82117

102. diacylglycerol kinase (n-C16:1) (DAGK161), EC 2.7.1.107
   1,2-Diacyl-sn-glycerol (dihexadec-9-enoyl, n-C16:1) + ATP → ADP + H+ + 1,2-dihexadec-9-enoyl-sn-glycerol 3-phosphate  (cytosol)
   Genes: WP_002515033.1 or WP_002516137.1
   MetaNetX MNXR94182

103. diacylglycerol kinase (n-C18:1) (DAGK181), EC 2.7.1.107
   1,2-Diacyl-sn-glycerol (dioctadec-11-enoyl, n-C18:1) + ATP → ADP + H+ + 1,2-dioctadec-11-enoyl-sn-glycerol 3-phosphate  (cytosol)
   Genes: WP_002516137.1 or WP_002515033.1
   MetaNetX MNXR94184

104. Ethanolamine-Phosphate Cytidylyltransferase (EPCTX), EC 2.7.7.14
   (2-Aminoethyl)phosphonate + CTP + H+ → CMP-2-aminoethylphosphonate + Diphosphate  (cytosol)
   Genes: HMPREF9207_RS08510

105. Glycerophosphodiester Phosphodiesterase (Glycerophosphocholine) (GPDDA1), EC 3.1.4.2, 3.1.4.46
   sn-Glycero-3-phosphocholine + H2O → Choline + Glycerol 3-phosphate + H+  (cytosol)
   Genes: WP_002516074.1 or HMPREF9207_RS05845 or WP_002515239.1
   Rhea 16064; KEGG R01030; MetaNetX MNXR100410

106. Choline dehydrogenase (NADP) (CHOLDH)
   Choline + NADP+ ⇌ betaine aldehyde + H+ + NADPH  (cytosol)
   Genes: HMPREF9207_RS07005 or HMPREF9207_RS02435 or WP_002515577.1 or HMPREF9207_RS10705 or HMPREF9207_RS04915 or WP_002516672.1

107. Phosphatidylcholine:Sterol O-Acyltransferase (HMR_0634), EC 2.3.1.43
   cholesterol + Phosphatidylcholine → lysophosphatidylcholine + cholesterol ester  (cytosol)
   Genes: HMPREF9207_RS05720 or WP_032505456.1
   Rhea 21207; KEGG R02114

108. Lysolecithin 2,3-acylmutase (LPCHOL23AM)
   2-Acyl-Sn-Glycero-3-Phosphocholine ⇌ lysophosphatidylcholine  (cytosol)
   Genes: HMPREF9207_RS06005 or WP_002514806.1

109. anteisopentadecanoyl-Diacylglycerol kinase (IAPDGK), EC 2.7.1.107
   1,2-Dianteisopentadecanoyl-sn-glycerol + ATP → ADP + H+ + 1,2-dianteisopentadecanoyl-sn-glycerol 3-phosphate (12-methyl-tetradecanoyl, anteiso-C15)  (cytosol)
   Genes: WP_002516137.1 or WP_002515033.1
   MetaNetX MNXR28714

110. isohexadecanoyl-Diacylglycerol kinase (IHXDGK), EC 2.7.1.107
   1,2-Diisohexadecanoyl-sn-glycerol + ATP → ADP + H+ + 1,2-diisohexadecanoyl-sn-glycerol 3-phosphate (14-methyl-pentadecanoyl, iso-C16)  (cytosol)
   Genes: WP_002515033.1 or WP_002516137.1
   MetaNetX MNXR28715

111. isopentadecanoyl-Diacylglycerol kinase (IPDGK), EC 2.7.1.107
   1,2-Diisopentadecanoyl-sn-glycerol + ATP → ADP + H+ + 1,2-diisopentadecanoyl-sn-glycerol 3-phosphate (13-methyl-tetradecanoyl, iso-C15)  (cytosol)
   Genes: WP_002515033.1 or WP_002516137.1
   MetaNetX MNXR28713

112. isotetradecanoyl-Diacylglycerol kinase (ITDGK), EC 2.7.1.107
   1,2-Diisotetradecanoyl-sn-glycerol + ATP → ADP + H+ + 1,2-diisotetradecanoyl-sn-glycerol 3-phosphate (12-methyl-tridecanoyl, iso-C14)  (cytosol)
   Genes: WP_002515033.1 or WP_002516137.1
   MetaNetX MNXR28712

113. Lysophospholipase L1 (2-acylglycerophosphotidate, n-C12:0) (LPLIPAL1A120), EC 3.1.1.5
   1-acyl-sn-glycerol 3-phosphate(2-) + H2O → laurate + Glycerol 3-phosphate + H+  (cytosol)
   Genes: (WP_002515422.1 or HMPREF9207_RS10050 or HMPREF9207_RS08780 or WP_073842121.1 or HMPREF9207_RS10045) or (HMPREF9207_RS0111325 or HMPREF9207_RS04485 or HMPREF9207_RS04490)
   MetaNetX MNXR3269

114. Lysophospholipase L1 (2-acylglycerophosphotidate, n-C14:0) (LPLIPAL1A140), EC 3.1.1.5
   1-tetradecanoyl-sn-glycerol 3-phosphate + H2O → Glycerol 3-phosphate + H+ + tetradecanoate (n-C14:0)  (cytosol)
   Genes: (HMPREF9207_RS10050 or WP_002515422.1 or WP_073842121.1 or HMPREF9207_RS08780 or HMPREF9207_RS10045) or (HMPREF9207_RS04490 or HMPREF9207_RS04485 or HMPREF9207_RS0111325)
   MetaNetX MNXR3270

115. Lysophospholipase L1 (2-acylglycerophosphotidate, n-C14:1) (LPLIPAL1A141), EC 3.1.1.5
   1-tetradec-7-enoyl-sn-glycerol 3-phosphate + H2O → Glycerol 3-phosphate + H+ + tetradecenoate (n-C14:1)  (cytosol)
   Genes: (HMPREF9207_RS10050 or WP_002515422.1 or WP_073842121.1 or HMPREF9207_RS08780 or HMPREF9207_RS10045) or (HMPREF9207_RS0111325 or HMPREF9207_RS04485 or HMPREF9207_RS04490)
   MetaNetX MNXR69333

116. Lysophospholipase L1 (2-acylglycerophosphotidate, n-C16:0) (LPLIPAL1A160), EC 3.1.1.5
   1-hexadecanoyl-sn-glycerol 3-phosphate + H2O → Glycerol 3-phosphate + H+ + Hexadecanoate (n-C16:0)  (cytosol)
   Genes: (HMPREF9207_RS10045 or WP_002515422.1 or HMPREF9207_RS10050 or HMPREF9207_RS08780 or WP_073842121.1) or (HMPREF9207_RS0111325 or HMPREF9207_RS04490 or HMPREF9207_RS04485)
   MetaNetX MNXR69334

117. Lysophospholipase L1 (2-acylglycerophosphotidate, n-C16:1) (LPLIPAL1A161), EC 3.1.1.5
   1-hexadec-9-enoyl-sn-glycerol 3-phosphate + H2O → Glycerol 3-phosphate + H+ + Hexadecenoate (n-C16:1)  (cytosol)
   Genes: (HMPREF9207_RS10045 or WP_002515422.1 or HMPREF9207_RS10050 or WP_073842121.1 or HMPREF9207_RS08780) or (HMPREF9207_RS0111325 or HMPREF9207_RS04485 or HMPREF9207_RS04490)
   MetaNetX MNXR80380

118. Lysophospholipase L1 (2-acylglycerophosphotidate, n-C18:1) (LPLIPAL1A181), EC 3.1.1.5
   1-octadec-11-enoyl-sn-glycerol 3-phosphate + H2O → Glycerol 3-phosphate + H+ + octadecenoate (n-C18:1)  (cytosol)
   Genes: (WP_002515422.1 or HMPREF9207_RS10050 or WP_073842121.1 or HMPREF9207_RS08780 or HMPREF9207_RS10045) or (HMPREF9207_RS0111325 or HMPREF9207_RS04485 or HMPREF9207_RS04490)
   MetaNetX MNXR69337

119. Lysophospholipase L1 (2-acylglycerophosphoethanolamine, n-C12:0) (LPLIPAL1E120), EC 3.1.1.5
   1-Acyl-sn-glycero-3-phosphoethanolamine (n-C12:0) + H2O → laurate + sn-Glycero-3-phosphoethanolamine + H+  (cytosol)
   Genes: (HMPREF9207_RS10045 or HMPREF9207_RS10050 or WP_002515422.1 or HMPREF9207_RS08780 or WP_073842121.1) or (HMPREF9207_RS0111325 or HMPREF9207_RS04485 or HMPREF9207_RS04490)
   MetaNetX MNXR94194

120. Glycerophosphodiester phosphodiesterase (Glycerophosphoethanolamine) (GPDDA2), EC 3.1.4.46
   sn-Glycero-3-phosphoethanolamine + H2O → Ethanolamine + Glycerol 3-phosphate + H+  (cytosol)
   Genes: HMPREF9207_RS05845 or WP_002515239.1 or WP_002516074.1
   MetaNetX MNXR2803

121. Lysophospholipase L1 (2-acylglycerophosphoethanolamine, n-C14:0) (LPLIPAL1E140), EC 3.1.1.5
   1-Acyl-sn-glycero-3-phosphoethanolamine (n-C14:0) + H2O → sn-Glycero-3-phosphoethanolamine + H+ + tetradecanoate (n-C14:0)  (cytosol)
   Genes: (HMPREF9207_RS10050 or WP_002515422.1 or HMPREF9207_RS08780 or WP_073842121.1 or HMPREF9207_RS10045) or (HMPREF9207_RS04490 or HMPREF9207_RS04485 or HMPREF9207_RS0111325)
   MetaNetX MNXR3277

122. Lysophospholipase L1 (2-acylglycerophosphoethanolamine, n-C14:1) (LPLIPAL1E141), EC 3.1.1.5
   1-Acyl-sn-glycero-3-phosphoethanolamine (n-C14:1) + H2O → sn-Glycero-3-phosphoethanolamine + H+ + tetradecenoate (n-C14:1)  (cytosol)
   Genes: (HMPREF9207_RS10045 or WP_002515422.1 or HMPREF9207_RS10050 or WP_073842121.1 or HMPREF9207_RS08780) or (HMPREF9207_RS04485 or HMPREF9207_RS04490 or HMPREF9207_RS0111325)
   MetaNetX MNXR94195

123. Lysophospholipase L1 (2-acylglycerophosphoethanolamine, n-C16:0) (LPLIPAL1E160), EC 3.1.1.5
   1-Acyl-sn-glycero-3-phosphoethanolamine (n-C16:0) + H2O → sn-Glycero-3-phosphoethanolamine + H+ + Hexadecanoate (n-C16:0)  (cytosol)
   Genes: (WP_002515422.1 or HMPREF9207_RS10050 or HMPREF9207_RS08780 or WP_073842121.1 or HMPREF9207_RS10045) or (HMPREF9207_RS0111325 or HMPREF9207_RS04490 or HMPREF9207_RS04485)
   MetaNetX MNXR3279

124. Lysophospholipase L1 (2-acylglycerophosphoethanolamine, n-C16:1) (LPLIPAL1E161), EC 3.1.1.5
   1-Acyl-sn-glycero-3-phosphoethanolamine (n-C16:1) + H2O → sn-Glycero-3-phosphoethanolamine + H+ + Hexadecenoate (n-C16:1)  (cytosol)
   Genes: (HMPREF9207_RS10045 or WP_073842121.1 or HMPREF9207_RS08780 or HMPREF9207_RS10050 or WP_002515422.1) or (HMPREF9207_RS04490 or HMPREF9207_RS04485 or HMPREF9207_RS0111325)
   MetaNetX MNXR94196

125. Lysophospholipase L1 (2-acylglycerophosphoethanolamine, n-C18:0) (LPLIPAL1E180), EC 3.1.1.5
   1-Acyl-sn-glycero-3-phosphoethanolamine (n-C18:0) + H2O → sn-Glycero-3-phosphoethanolamine + H+ + octadecanoate (n-C18:0)  (cytosol)
   Genes: (HMPREF9207_RS10050 or WP_002515422.1 or HMPREF9207_RS08780 or WP_073842121.1 or HMPREF9207_RS10045) or (HMPREF9207_RS04490 or HMPREF9207_RS04485 or HMPREF9207_RS0111325)
   MetaNetX MNXR80382

126. Lysophospholipase L1 (2-acylglycerophosphoethanolamine, n-C18:1) (LPLIPAL1E181), EC 3.1.1.5
   1-Acyl-sn-glycero-3-phosphoethanolamine (n-C18:1) + H2O → sn-Glycero-3-phosphoethanolamine + H+ + octadecenoate (n-C18:1)  (cytosol)
   Genes: (HMPREF9207_RS10045 or HMPREF9207_RS08780 or WP_073842121.1 or HMPREF9207_RS10050 or WP_002515422.1) or (HMPREF9207_RS04490 or HMPREF9207_RS04485 or HMPREF9207_RS0111325)
   MetaNetX MNXR80383

127. Lysophospholipase L1 (2-acylglycerophosphoglycerol, n-C12:0) (LPLIPAL1G120), EC 3.1.1.5
   1-Acyl-sn-glycero-3-phosphoglycerol (n-C12:0) + H2O → laurate + Glycerophosphoglycerol + H+  (cytosol)
   Genes: (WP_073842121.1 or HMPREF9207_RS08780 or WP_002515422.1 or HMPREF9207_RS10050 or HMPREF9207_RS10045) or (HMPREF9207_RS04490 or HMPREF9207_RS04485 or HMPREF9207_RS0111325)
   MetaNetX MNXR94197

128. Glycerophosphodiester phosphodiesterase (Glycerophosphoglycerol) (GPDDA4), EC 3.1.4.46
   Glycerophosphoglycerol + H2O → Glycerol 3-phosphate + Glycerol + H+  (cytosol)
   Genes: WP_002516074.1 or WP_002515239.1 or HMPREF9207_RS05845
   MetaNetX MNXR69183

129. Lysophospholipase L1 (2-acylglycerophosphoglycerol, n-C14:0) (LPLIPAL1G140), EC 3.1.1.5
   1-Acyl-sn-glycero-3-phosphoglycerol (n-C14:0) + H2O → Glycerophosphoglycerol + H+ + tetradecanoate (n-C14:0)  (cytosol)
   Genes: (HMPREF9207_RS10045 or WP_002515422.1 or HMPREF9207_RS10050 or WP_073842121.1 or HMPREF9207_RS08780) or (HMPREF9207_RS0111325 or HMPREF9207_RS04485 or HMPREF9207_RS04490)
   MetaNetX MNXR94198

130. Lysophospholipase L1 (2-acylglycerophosphoglycerol, n-C14:1) (LPLIPAL1G141), EC 3.1.1.5
   1-Acyl-sn-glycero-3-phosphoglycerol (n-C14:1) + H2O → Glycerophosphoglycerol + H+ + tetradecenoate (n-C14:1)  (cytosol)
   Genes: (HMPREF9207_RS10045 or HMPREF9207_RS10050 or WP_002515422.1 or WP_073842121.1 or HMPREF9207_RS08780) or (HMPREF9207_RS04485 or HMPREF9207_RS04490 or HMPREF9207_RS0111325)
   MetaNetX MNXR94199

131. Lysophospholipase L1 (2-acylglycerophosphoglycerol, n-C16:0) (LPLIPAL1G160), EC 3.1.1.5
   1-Acyl-sn-glycero-3-phosphoglycerol (n-C16:0) + H2O → Glycerophosphoglycerol + H+ + Hexadecanoate (n-C16:0)  (cytosol)
   Genes: (HMPREF9207_RS10045 or WP_073842121.1 or HMPREF9207_RS08780 or HMPREF9207_RS10050 or WP_002515422.1) or (HMPREF9207_RS0111325 or HMPREF9207_RS04485 or HMPREF9207_RS04490)
   MetaNetX MNXR94200

132. Lysophospholipase L1 (2-acylglycerophosphoglycerol, n-C16:1) (LPLIPAL1G161), EC 3.1.1.5
   1-Acyl-sn-glycero-3-phosphoglycerol (n-C16:1) + H2O → Glycerophosphoglycerol + H+ + Hexadecenoate (n-C16:1)  (cytosol)
   Genes: (HMPREF9207_RS10045 or HMPREF9207_RS10050 or WP_002515422.1 or HMPREF9207_RS08780 or WP_073842121.1) or (HMPREF9207_RS04490 or HMPREF9207_RS04485 or HMPREF9207_RS0111325)
   MetaNetX MNXR94201

133. Lysophospholipase L1 (2-acylglycerophosphoglycerol, n-C18:0) (LPLIPAL1G180), EC 3.1.1.5
   1-Acyl-sn-glycero-3-phosphoglycerol (n-C18:0) + H2O → Glycerophosphoglycerol + H+ + octadecanoate (n-C18:0)  (cytosol)
   Genes: (HMPREF9207_RS10045 or WP_073842121.1 or HMPREF9207_RS08780 or WP_002515422.1 or HMPREF9207_RS10050) or (HMPREF9207_RS04490 or HMPREF9207_RS04485 or HMPREF9207_RS0111325)
   MetaNetX MNXR94202

134. Lysophospholipase L1 (2-acylglycerophosphoglycerol, n-C18:1) (LPLIPAL1G181), EC 3.1.1.5
   1-Acyl-sn-glycero-3-phosphoglycerol (n-C18:1) + H2O → Glycerophosphoglycerol + H+ + octadecenoate (n-C18:1)  (cytosol)
   Genes: (HMPREF9207_RS10045 or WP_073842121.1 or HMPREF9207_RS08780 or WP_002515422.1 or HMPREF9207_RS10050) or (HMPREF9207_RS0111325 or HMPREF9207_RS04485 or HMPREF9207_RS04490)
   MetaNetX MNXR69346

135. Lysophospholipase L2 (2-acylglycerophosphotidate, n-C12:0) (LPLIPAL2A120), EC 3.1.1.5
   2-dodecanoyl-sn-glycerol 3-phosphate + H2O → laurate + Glycerol 3-phosphate + 2 H+  (cytosol)
   Genes: (WP_002515422.1 or HMPREF9207_RS10050 or HMPREF9207_RS08780 or WP_073842121.1 or HMPREF9207_RS10045) or (HMPREF9207_RS0111325 or HMPREF9207_RS04485 or HMPREF9207_RS04490)
   MetaNetX MNXR69347

136. Lysophospholipase L2 (2-acylglycerophosphotidate, n-C14:0) (LPLIPAL2A140), EC 3.1.1.5
   2-tetradecanoyl-sn-glycerol 3-phosphate + H2O → Glycerol 3-phosphate + 2 H+ + tetradecanoate (n-C14:0)  (cytosol)
   Genes: (HMPREF9207_RS10045 or HMPREF9207_RS10050 or WP_002515422.1 or HMPREF9207_RS08780 or WP_073842121.1) or (HMPREF9207_RS04490 or HMPREF9207_RS04485 or HMPREF9207_RS0111325)
   MetaNetX MNXR69348

137. Lysophospholipase L2 (2-acylglycerophosphotidate, n-C14:1) (LPLIPAL2A141), EC 3.1.1.5
   2-tetradec-7-enoyl-sn-glycerol 3-phosphate + H2O → Glycerol 3-phosphate + 2 H+ + tetradecenoate (n-C14:1)  (cytosol)
   Genes: (HMPREF9207_RS10050 or WP_002515422.1 or WP_073842121.1 or HMPREF9207_RS08780 or HMPREF9207_RS10045) or (HMPREF9207_RS0111325 or HMPREF9207_RS04485 or HMPREF9207_RS04490)
   MetaNetX MNXR69349

138. Lysophospholipase L2 (2-acylglycerophosphotidate, n-C16:0) (LPLIPAL2A160), EC 3.1.1.5
   2-hexadecanoyl-sn-glycerol 3-phosphate + H2O → Glycerol 3-phosphate + 2 H+ + Hexadecanoate (n-C16:0)  (cytosol)
   Genes: (HMPREF9207_RS08780 or WP_073842121.1 or WP_002515422.1 or HMPREF9207_RS10050 or HMPREF9207_RS10045) or (HMPREF9207_RS0111325 or HMPREF9207_RS04485 or HMPREF9207_RS04490)
   MetaNetX MNXR83224

139. Lysophospholipase L2 (2-acylglycerophosphotidate, n-C16:1) (LPLIPAL2A161), EC 3.1.1.5
   2-hexadec-9-enoyl-sn-glycerol 3-phosphate + H2O → Glycerol 3-phosphate + 2 H+ + Hexadecenoate (n-C16:1)  (cytosol)
   Genes: (HMPREF9207_RS10045 or HMPREF9207_RS08780 or WP_073842121.1 or HMPREF9207_RS10050 or WP_002515422.1) or (HMPREF9207_RS0111325 or HMPREF9207_RS04490 or HMPREF9207_RS04485)
   MetaNetX MNXR80385

140. Lysophospholipase L2 (2-acylglycerophosphotidate, n-C18:0) (LPLIPAL2A180), EC 3.1.1.5
   2-octadecanoyl-sn-glycerol 3-phosphate + H2O → Glycerol 3-phosphate + 2 H+ + octadecanoate (n-C18:0)  (cytosol)
   Genes: (HMPREF9207_RS10045 or HMPREF9207_RS08780 or WP_073842121.1 or HMPREF9207_RS10050 or WP_002515422.1) or (HMPREF9207_RS04490 or HMPREF9207_RS04485 or HMPREF9207_RS0111325)
   MetaNetX MNXR83225

141. Lysophospholipase L2 (2-acylglycerophosphotidate, n-C18:1) (LPLIPAL2A181), EC 3.1.1.5
   2-octadec-11-enoyl-sn-glycerol 3-phosphate + H2O → Glycerol 3-phosphate + 2 H+ + octadecenoate (n-C18:1)  (cytosol)
   Genes: (HMPREF9207_RS10050 or WP_002515422.1 or HMPREF9207_RS08780 or WP_073842121.1 or HMPREF9207_RS10045) or (HMPREF9207_RS04485 or HMPREF9207_RS04490 or HMPREF9207_RS0111325)
   MetaNetX MNXR69352

142. Lysophospholipase L2 (2-acylglycerophosphoethanolamine, n-C12:0) (LPLIPAL2E120), EC 3.1.1.5
   2-Acyl-sn-glycero-3-phosphoethanolamine (n-C12:0) + H2O → laurate + sn-Glycero-3-phosphoethanolamine + H+  (cytosol)
   Genes: (HMPREF9207_RS10050 or WP_002515422.1 or HMPREF9207_RS08780 or WP_073842121.1 or HMPREF9207_RS10045) or (HMPREF9207_RS04485 or HMPREF9207_RS04490 or HMPREF9207_RS0111325)
   MetaNetX MNXR94217

143. Lysophospholipase L2 (2-acylglycerophosphoethanolamine, n-C14:0) (LPLIPAL2E140), EC 3.1.1.5
   2-Acyl-sn-glycero-3-phosphoethanolamine (n-C14:0) + H2O → sn-Glycero-3-phosphoethanolamine + H+ + tetradecanoate (n-C14:0)  (cytosol)
   Genes: (WP_002515422.1 or HMPREF9207_RS10050 or WP_073842121.1 or HMPREF9207_RS08780 or HMPREF9207_RS10045) or (HMPREF9207_RS04490 or HMPREF9207_RS04485 or HMPREF9207_RS0111325)
   MetaNetX MNXR3312

144. Lysophospholipase L2 (2-acylglycerophosphoethanolamine, n-C14:1) (LPLIPAL2E141), EC 3.1.1.5
   2-Acyl-sn-glycero-3-phosphoethanolamine (n-C14:1) + H2O → sn-Glycero-3-phosphoethanolamine + H+ + tetradecenoate (n-C14:1)  (cytosol)
   Genes: (HMPREF9207_RS08780 or WP_073842121.1 or HMPREF9207_RS10050 or WP_002515422.1 or HMPREF9207_RS10045) or (HMPREF9207_RS0111325 or HMPREF9207_RS04485 or HMPREF9207_RS04490)
   MetaNetX MNXR94218

145. Lysophospholipase L2 (2-acylglycerophosphoethanolamine, n-C16:0) (LPLIPAL2E160), EC 3.1.1.5
   2-Acyl-sn-glycero-3-phosphoethanolamine (n-C16:0) + H2O → sn-Glycero-3-phosphoethanolamine + H+ + Hexadecanoate (n-C16:0)  (cytosol)
   Genes: (WP_002515422.1 or HMPREF9207_RS10050 or HMPREF9207_RS08780 or WP_073842121.1 or HMPREF9207_RS10045) or (HMPREF9207_RS04485 or HMPREF9207_RS04490 or HMPREF9207_RS0111325)
   MetaNetX MNXR69370

146. Lysophospholipase L2 (2-acylglycerophosphoethanolamine, n-C16:1) (LPLIPAL2E161), EC 3.1.1.5
   2-Acyl-sn-glycero-3-phosphoethanolamine (n-C16:1) + H2O → sn-Glycero-3-phosphoethanolamine + H+ + Hexadecenoate (n-C16:1)  (cytosol)
   Genes: (HMPREF9207_RS10045 or HMPREF9207_RS10050 or WP_002515422.1 or HMPREF9207_RS08780 or WP_073842121.1) or (HMPREF9207_RS04490 or HMPREF9207_RS04485 or HMPREF9207_RS0111325)
   MetaNetX MNXR94219

147. Lysophospholipase L2 (2-acylglycerophosphoethanolamine, n-C18:0) (LPLIPAL2E180), EC 3.1.1.5
   2-Acyl-sn-glycero-3-phosphoethanolamine (n-C18:0) + H2O → sn-Glycero-3-phosphoethanolamine + H+ + octadecanoate (n-C18:0)  (cytosol)
   Genes: (HMPREF9207_RS10045 or HMPREF9207_RS08780 or WP_073842121.1 or WP_002515422.1 or HMPREF9207_RS10050) or (HMPREF9207_RS04490 or HMPREF9207_RS04485 or HMPREF9207_RS0111325)
   MetaNetX MNXR69371

148. Lysophospholipase L2 (2-acylglycerophosphoethanolamine, n-C18:1) (LPLIPAL2E181), EC 3.1.1.5
   2-Acyl-sn-glycero-3-phosphoethanolamine (n-C18:1) + H2O → sn-Glycero-3-phosphoethanolamine + H+ + octadecenoate (n-C18:1)  (cytosol)
   Genes: (HMPREF9207_RS10045 or WP_002515422.1 or HMPREF9207_RS10050 or WP_073842121.1 or HMPREF9207_RS08780) or (HMPREF9207_RS0111325 or HMPREF9207_RS04490 or HMPREF9207_RS04485)
   MetaNetX MNXR94220

149. Lysophospholipase L2 (2-acylglycerophosphoglycerol, n-C12:0) (LPLIPAL2G120), EC 3.1.1.5
   2-Acyl-sn-glycero-3-phosphoglycerol (n-C12:0) + H2O → laurate + Glycerophosphoglycerol + H+  (cytosol)
   Genes: (HMPREF9207_RS10045 or WP_002515422.1 or HMPREF9207_RS10050 or HMPREF9207_RS08780 or WP_073842121.1) or (HMPREF9207_RS0111325 or HMPREF9207_RS04485 or HMPREF9207_RS04490)
   MetaNetX MNXR94221

150. Lysophospholipase L2 (2-acylglycerophosphoglycerol, n-C14:0) (LPLIPAL2G140), EC 3.1.1.5
   2-Acyl-sn-glycero-3-phosphoglycerol (n-C14:0) + H2O → Glycerophosphoglycerol + H+ + tetradecanoate (n-C14:0)  (cytosol)
   Genes: (HMPREF9207_RS10045 or WP_073842121.1 or HMPREF9207_RS08780 or WP_002515422.1 or HMPREF9207_RS10050) or (HMPREF9207_RS04485 or HMPREF9207_RS04490 or HMPREF9207_RS0111325)
   MetaNetX MNXR94222

151. Lysophospholipase L2 (2-acylglycerophosphoglycerol, n-C14:1) (LPLIPAL2G141), EC 3.1.1.5
   2-Acyl-sn-glycero-3-phosphoglycerol (n-C14:1) + H2O → Glycerophosphoglycerol + H+ + tetradecenoate (n-C14:1)  (cytosol)
   Genes: (HMPREF9207_RS10045 or HMPREF9207_RS10050 or WP_002515422.1 or HMPREF9207_RS08780 or WP_073842121.1) or (HMPREF9207_RS0111325 or HMPREF9207_RS04485 or HMPREF9207_RS04490)
   MetaNetX MNXR94223

152. Lysophospholipase L2 (2-acylglycerophosphoglycerol, n-C16:0) (LPLIPAL2G160), EC 3.1.1.5
   2-Acyl-sn-glycero-3-phosphoglycerol (n-C16:0) + H2O → Glycerophosphoglycerol + H+ + Hexadecanoate (n-C16:0)  (cytosol)
   Genes: (HMPREF9207_RS10045 or WP_002515422.1 or HMPREF9207_RS10050 or HMPREF9207_RS08780 or WP_073842121.1) or (HMPREF9207_RS0111325 or HMPREF9207_RS04485 or HMPREF9207_RS04490)
   MetaNetX MNXR94224

153. Lysophospholipase L2 (2-acylglycerophosphoglycerol, n-C16:1) (LPLIPAL2G161), EC 3.1.1.5
   2-Acyl-sn-glycero-3-phosphoglycerol (n-C16:1) + H2O → Glycerophosphoglycerol + H+ + Hexadecenoate (n-C16:1)  (cytosol)
   Genes: (HMPREF9207_RS10045 or WP_073842121.1 or HMPREF9207_RS08780 or HMPREF9207_RS10050 or WP_002515422.1) or (HMPREF9207_RS04485 or HMPREF9207_RS04490 or HMPREF9207_RS0111325)
   MetaNetX MNXR94225

154. Lysophospholipase L2 (2-acylglycerophosphoglycerol, n-C18:0) (LPLIPAL2G180), EC 3.1.1.5
   2-Acyl-sn-glycero-3-phosphoglycerol (n-C18:0) + H2O → Glycerophosphoglycerol + H+ + octadecanoate (n-C18:0)  (cytosol)
   Genes: (HMPREF9207_RS10045 or WP_073842121.1 or HMPREF9207_RS08780 or WP_002515422.1 or HMPREF9207_RS10050) or (HMPREF9207_RS04485 or HMPREF9207_RS04490 or HMPREF9207_RS0111325)
   MetaNetX MNXR94226

155. Lysophospholipase L2 (2-acylglycerophosphoglycerol, n-C18:1) (LPLIPAL2G181), EC 3.1.1.5
   2-Acyl-sn-glycero-3-phosphoglycerol (n-C18:1) + H2O → Glycerophosphoglycerol + H+ + octadecenoate (n-C18:1)  (cytosol)
   Genes: (HMPREF9207_RS10045 or WP_073842121.1 or HMPREF9207_RS08780 or WP_002515422.1 or HMPREF9207_RS10050) or (HMPREF9207_RS0111325 or HMPREF9207_RS04490 or HMPREF9207_RS04485)
   MetaNetX MNXR94227

156. Phosphoethanolamine Cytidyltransferase (PETHCT), EC 2.7.7.14
   CTP + O-phosphonatoethanaminium(1-) + H+ → CDP-ethanolamine(1-) + Diphosphate  (cytosol)
   Genes: HMPREF9207_RS08510
   Rhea 24595; KEGG R02038; MetaNetX MNXR102498

157. Alkyl Acylglycerol Phosphoethanolamine Transferase (AGLPET)
   1-alkyl 2-acylglycerol + CDP-ethanolamine(1-) + H+ → 1-alkyl 2-acylglycerol 3-phosphoethanolamine + CMP + H2O  (cytosol)
   Genes: WP_002513927.1 or HMPREF9207_RS09325

158. S-Adenosyl-L-Methionine:Ethanolamine-Phosphate N-Methyltransferase (r0480), EC 2.1.1.103
   S-Adenosyl-L-methionine + O-phosphonatoethanaminium(1-) ⇌ N-methylethanolaminium phosphate(1-) + S-Adenosyl-L-homocysteine + H+  (cytosol)
   Genes: WP_002515085.1
   KEGG R02037; MetaNetX MNXR105345

159. CTP:N-methylethanolamine-phosphate cytidylyltransferase (MEAPCT)
   N-methylethanolaminium phosphate(1-) + CTP + H+ ⇌ CDP-N-methylethanolamine + Diphosphate  (cytosol)
   Genes: WP_002517178.1 or HMPREF9207_RS00105